One subsystem of Lactobacillus paralimentarius DSM 13238 = JCM 10415 (Tjmoutinho/Lactobacillus), a genome-scale metabolic model of Companilactobacillus paralimentarius DSM 13238 = JCM 10415: 3 reactions and 3 genes.
The model file names no subsystems; reactions are grouped by the subsystem or pathway that their identifiers have in BiGG, VMH, KEGG or MetaCyc, so a group may be only a fragment of its pathway.

reaction | equation | compartment | EC | gene rule | PMID
1D-myo-Inositol 3-phosphate phosphohydrolase | H2O + Inositol 3-phosphate => Phosphate + L-Inositol | cytosol | 3.1.3.25 | 1122151_._3_._peg_._472 | -
ATP:streptomycin 6-phosphotransferase | ATP + Streptomycin <=> ADP + Streptomycin 6-phosphate | cytosol | 2.7.1.72 | 1122151_._3_._peg_._1972 | -
ATP:D-glucose 6-phosphotransferase | ATP + D-Glucose <=> ADP + H+ + D-glucose-6-phosphate | cytosol | 2.7.1.1, 2.7.1.2 | 1122151_._3_._peg_._211 | -

Subsystem: Streptomycin biosynthesis